A KEGG organism pathway
Organism: Bacillus cereus FRI-35 (Prokaryotes > Bacteria > Bacilli > Bacillus)
The steps and any description are KEGG's general ones. This genome's genes are matched to them by orthology.

Genes
  BCK_00640: endonuclease III [K10773; EC 3.2.2.-, 4.2.99.18]
  BCK_08365: uracil-DNA glycosylase [K03648; EC 3.2.2.27]
  BCK_05520: A/G-specific adenine glycosylase [K03575; EC 3.2.2.31]
  BCK_03860: 3-methyladenine DNA glycosylase [K03652; EC 3.2.2.21]
  BCK_12290: formamidopyrimidine/5-formyluracil/5-hydroxymethyluracil DNA glycosylase [K10563; EC 3.2.2.23, 4.2.99.18]
  BCK_05690: HhH-GPD superfamily base excision DNA repair protein [K01247; EC 3.2.2.21]
  BCK_16525: DNA-3-methyladenine glycosidase [K01247; EC 3.2.2.21]
  BCK_00730: uracil-DNA glycosylase [K21929; EC 3.2.2.27]
  BCK_13750: endonuclease IV [K01151; EC 3.1.21.2]
  BCK_12285: DNA polymerase I [K02335; EC 2.7.7.7]
  BCK_13145: single-stranded-DNA-specific exonuclease RecJ [K07462; EC 3.1.-.-]
  ligA (BCK_06380): NAD-dependent DNA ligase LigA [K01972; EC 6.5.1.2]

Name of this pathway: Base excision repair - Bacillus cereus FRI-35
KEGG pathway bcer03410
Class: Genetic Information Processing > Replication and repair

Base excision repair (BER) is the predominant DNA damage repair pathway for the processing of small base lesions, derived from oxidation and alkylation damages. BER is normally defined as DNA repair initiated by lesion-specific DNA glycosylases and completed by either of the two sub-pathways: short-patch BER where only one nucleotide is replaced and long-patch BER where 2-13 nucleotides are replaced. Each sub-pathway of BER relies on the formation of protein complexes that assemble at the site of the DNA lesion and facilitate repair in a coordinated fashion. This process of complex formation appears to provide an increase in specificity and efficiency to the BER pathway, thereby facilitating the maintenance of genome integrity by preventing the accumulation of highly toxic repair intermediates.
